Path2Models BMID000000142491: Phenylalanine metabolism
Organism: Streptococcus pneumoniae SPNA45
1 reaction and 1 gene.
The model assigns no subsystems; reactions are grouped by the KEGG pathway of their KEGG reaction, so a group may be only a fragment of its pathway. Arrows are two-way because the pipeline did not curate directions.

1. acetaldehyde:NAD+ oxidoreductase (CoA-acetylating) (MNXR353_i), EC 1.2.1.10
   H(+) + NADH(2-) + acetyl-CoA(4-) <-> CoA + acetaldehyde + NAD(+)  (intracellular)
   Genes: SPNA45_00195